One subsystem of . (ModelSEED/MicrobiomeNotebooks), a genome-scale metabolic model of Collinsella aerofaciens ATCC 25986: 12 reactions and 6 genes.
The model file names no subsystems; reactions are grouped by the subsystem or pathway that their identifiers have in BiGG, VMH, KEGG or MetaCyc, so a group may be only a fragment of its pathway.

1. dimethyallyl diphosphate:NADP+ oxidoreductase, EC 1.17.1.2
   NADPH + H+ + 1-Hydroxy-2-methyl-2-butenyl 4-diphosphate => H2O + NADP + DMAPP  (cytosol)
   Genes: PAEINE_06870

2. Dimethylallyl-diphosphate:isopentenyl-diphosphate, EC 2.5.1.1
   Isopentenyldiphosphate + DMAPP => PPi + H+ + Geranyldiphosphate  (cytosol)
   Genes: PAEINE_00225

3. Geranyl-diphosphate:isopentenyl-diphosphate geranyltrans-transferase, EC 2.5.1.10
   Isopentenyldiphosphate + Geranyldiphosphate => PPi + H+ + Farnesyldiphosphate  (cytosol)

4. (2E,6E)-farnesyl-diphosphate:isopentenyl-diphosphate farnesyltranstransferase (adding 5 isopentenyl units), EC 2.5.1.90
   5 Isopentenyldiphosphate + Farnesyldiphosphate => 5 PPi + 5 H+ + Farnesylfarnesylgeraniol  (cytosol)
   Genes: PAEINE_00225

5. trans,trans-Farnesyl-diphosphate:isopentenyl-diphosphate farnesyltranstransferase, EC 2.5.1.29
   Isopentenyldiphosphate + Farnesyldiphosphate => PPi + H+ + Geranylgeranyl diphosphate  (cytosol)

6. 1-Deoxy-D-xylulose-5-phosphate isomeroreductase, EC 1.1.1.267
   NADP + 2-C-methyl-D-erythritol4-phosphate <=> NADPH + H+ + 1-deoxy-D-xylulose5-phosphate  (cytosol)
   Genes: PAEINE_07290

7. 1-hydroxy-2-methyl-2-(E)-butenyl 4-diphosphate reductase (dmpp), EC 1.17.1.2
   NADH + H+ + 1-Hydroxy-2-methyl-2-butenyl 4-diphosphate => H2O + NAD + DMAPP  (cytosol)
   Genes: PAEINE_06870 or PAEINE_06870

8. isopentenyl-diphosphate:NAD+ oxidoreductase, EC 1.17.1.2
   NADH + H+ + 1-Hydroxy-2-methyl-2-butenyl 4-diphosphate => H2O + NAD + Isopentenyldiphosphate  (cytosol)
   Genes: PAEINE_06870

9. CTP: 2-C-Methyl-D-erythritol 4-phosphate cytidylyltransferase, EC 2.7.7.60
   CTP + 2-C-methyl-D-erythritol4-phosphate => PPi + 4--cytidine5-diphospho-2-C-methyl-D-erythritol  (cytosol)
   Genes: PAEINE_09815

10. ATP:4-(Cytidine 5'-diphospho)-2-C-methyl-D-erythritol 2-phosphotransferase, EC 2.7.1.148
   ATP + 4--cytidine5-diphospho-2-C-methyl-D-erythritol => ADP + H+ + 2-phospho-4--cytidine5-diphospho-2-C-methyl-D-erythritol  (cytosol)
   Genes: PAEINE_09890

11. 2-Phospho-4-(cytidine 5'-diphospho)-2-C-methyl-D-erythritol CMP-lyase (cyclizing), EC 4.6.1.12
   2-phospho-4--cytidine5-diphospho-2-C-methyl-D-erythritol <=> CMP + 2-C-methyl-D-erythritol2-4-cyclodiphosphate  (cytosol)
   Genes: PAEINE_09810

12. isopentenyl-diphosphate:NAD(P)+ oxidoreductase, EC 1.17.1.2
   NADPH + H+ + 1-Hydroxy-2-methyl-2-butenyl 4-diphosphate => H2O + NADP + Isopentenyldiphosphate  (cytosol)
   Genes: PAEINE_06870 or PAEINE_06870

Genes: PAEINE_06870, PAEINE_07290, PAEINE_09810, PAEINE_09890, PAEINE_09815, PAEINE_00225

Subsystem: Terpenoid backbone biosynthesis